# Biosynthesis of secondary metabolites - Hoeflea sp. IMCC20628 (part 1 of 3)
KEGG pathway hoe01110
Organism: Hoeflea sp. IMCC20628 (Prokaryotes > Bacteria > Alphaproteobacteria > Hoeflea)
Genes are placed on KEGG's reference pathway by orthology. The organism may not use every step.
Class: Pathway map

[Valine/isoleucine biosynthesis, pyruvate => valine / 2-oxobutanoate => isoleucine (module M00019, complete in this genome)]
Step 1: Pyruvate <=> (S)-2-Acetolactate. (S)-2-Acetolactate + CO2 <=> 2 Pyruvate (R00226, EC 2.2.1.6). Catalysed by acetolactate synthase I/II/III large subunit: IMCC20628_00818, IMCC20628_02596, IMCC20628_02963; acetolactate synthase I/III small subunit: IMCC20628_02595.
Step 2: (S)-2-Acetolactate <=> 3-Hydroxy-3-methyl-2-oxobutanoic acid (R05071, EC 1.1.1.86). Catalysed by ketol-acid reductoisomerase: IMCC20628_02565.
Step 3: 3-Hydroxy-3-methyl-2-oxobutanoic acid <=> (R)-2,3-Dihydroxy-3-methylbutanoate. (R)-2,3-Dihydroxy-3-methylbutanoate + NADP+ <=> 3-Hydroxy-3-methyl-2-oxobutanoic acid + NADPH + H+ (R04440, EC 1.1.1.86). Catalysed by ketol-acid reductoisomerase: IMCC20628_02565.
  Alternative to steps 2-3: (S)-2-Acetolactate => (R)-2,3-Dihydroxy-3-methylbutanoate. (R)-2,3-Dihydroxy-3-methylbutanoate + NADP+ <=> (S)-2-Acetolactate + NADPH + H+ (R04439, EC 1.1.1.86). Catalysed by ketol-acid reductoisomerase: IMCC20628_02565.
Step 4: (R)-2,3-Dihydroxy-3-methylbutanoate <=> 3-Methyl-2-oxobutanoic acid. (R)-2,3-Dihydroxy-3-methylbutanoate <=> 3-Methyl-2-oxobutanoic acid + H2O (R04441, EC 4.2.1.9). Catalysed by dihydroxy-acid dehydratase: IMCC20628_01759, IMCC20628_03888.
Step 5: 3-Methyl-2-oxobutanoic acid <=> L-Valine. L-Valine + 2-Oxoglutarate <=> 3-Methyl-2-oxobutanoic acid + L-Glutamate (R01214, EC 2.6.1.42). Catalysed by branched-chain amino acid aminotransferase: IMCC20628_00717, IMCC20628_03681.
Step 6: New starting compound: 2-Oxobutanoate <=> (S)-2-Aceto-2-hydroxybutanoate. Pyruvate + 2-Oxobutanoate <=> (S)-2-Aceto-2-hydroxybutanoate + CO2 (R08648, EC 2.2.1.6). Catalysed by acetolactate synthase I/II/III large subunit: IMCC20628_00818, IMCC20628_02596, IMCC20628_02963; acetolactate synthase I/III small subunit: IMCC20628_02595.
Step 7: (S)-2-Aceto-2-hydroxybutanoate <=> (R)-3-Hydroxy-3-methyl-2-oxopentanoate (R05069, EC 1.1.1.86). Catalysed by ketol-acid reductoisomerase: IMCC20628_02565.
Step 8: (R)-3-Hydroxy-3-methyl-2-oxopentanoate <=> (R)-2,3-Dihydroxy-3-methylpentanoate. (R)-2,3-Dihydroxy-3-methylpentanoate + NADP+ <=> (R)-3-Hydroxy-3-methyl-2-oxopentanoate + NADPH + H+ (R05068, EC 1.1.1.86). Catalysed by ketol-acid reductoisomerase: IMCC20628_02565.
Step 9: (R)-2,3-Dihydroxy-3-methylpentanoate <=> (S)-3-Methyl-2-oxopentanoic acid. (R)-2,3-Dihydroxy-3-methylpentanoate <=> (S)-3-Methyl-2-oxopentanoic acid + H2O (R05070, EC 4.2.1.9). Catalysed by dihydroxy-acid dehydratase: IMCC20628_01759, IMCC20628_03888.
Step 10: (S)-3-Methyl-2-oxopentanoic acid <=> L-Isoleucine. L-Isoleucine + 2-Oxoglutarate <=> (S)-3-Methyl-2-oxopentanoic acid + L-Glutamate (R02199, EC 2.6.1.42). Catalysed by branched-chain amino acid aminotransferase: IMCC20628_00717, IMCC20628_03681.

[Histidine biosynthesis, PRPP => histidine (module M00026, complete in this genome)]
Step 1: 5-Phospho-alpha-D-ribose 1-diphosphate <=> 1-(5-Phospho-D-ribosyl)-ATP. 1-(5-Phospho-D-ribosyl)-ATP + Diphosphate <=> ATP + 5-Phospho-alpha-D-ribose 1-diphosphate (R01071, EC 2.4.2.17). Catalysed by ATP phosphoribosyltransferase: IMCC20628_03035; ATP phosphoribosyltransferase regulatory subunit: IMCC20628_03036.
Step 2: 1-(5-Phospho-D-ribosyl)-ATP <=> Phosphoribosyl-AMP. 1-(5-Phospho-D-ribosyl)-ATP + H2O <=> Phosphoribosyl-AMP + Diphosphate (R04035, EC 3.6.1.31). Catalysed by phosphoribosyl-ATP pyrophosphohydrolase: IMCC20628_04207.
Step 3: Phosphoribosyl-AMP <=> 5-(5-Phospho-D-ribosylaminoformimino)-1-(5-phosphoribosyl)-imidazole-4-carboxamide. Phosphoribosyl-AMP + H2O <=> 5-(5-Phospho-D-ribosylaminoformimino)-1-(5-phosphoribosyl)-imidazole-4-carboxamide (R04037, EC 3.5.4.19). Catalysed by phosphoribosyl-AMP cyclohydrolase: IMCC20628_01878.
Step 4: 5-(5-Phospho-D-ribosylaminoformimino)-1-(5-phosphoribosyl)-imidazole-4-carboxamide <=> N-(5'-Phospho-D-1'-ribulosylformimino)-5-amino-1-(5''-phospho-D-ribosyl)-4-imidazolecarboxamide (R04640, EC 5.3.1.16). Catalysed by phosphoribosylformimino-5-aminoimidazole carboxamide ribotide isomerase: IMCC20628_04209.
Step 5: N-(5'-Phospho-D-1'-ribulosylformimino)-5-amino-1-(5''-phospho-D-ribosyl)-4-imidazolecarboxamide <=> D-erythro-1-(Imidazol-4-yl)glycerol 3-phosphate. N-(5'-Phospho-D-1'-ribulosylformimino)-5-amino-1-(5''-phospho-D-ribosyl)-4-imidazolecarboxamide + L-Glutamine <=> D-erythro-1-(Imidazol-4-yl)glycerol 3-phosphate + 1-(5'-Phosphoribosyl)-5-amino-4-imidazolecarboxamide + L-Glutamate (R04558, EC 4.3.2.10). Catalysed by imidazole glycerol-phosphate synthase subunit HisF: IMCC20628_04208; imidazole glycerol-phosphate synthase subunit HisH: IMCC20628_04210.
Step 6: D-erythro-1-(Imidazol-4-yl)glycerol 3-phosphate <=> 3-(Imidazol-4-yl)-2-oxopropyl phosphate. D-erythro-1-(Imidazol-4-yl)glycerol 3-phosphate <=> 3-(Imidazol-4-yl)-2-oxopropyl phosphate + H2O (R03457, EC 4.2.1.19). Catalysed by imidazoleglycerol-phosphate dehydratase: IMCC20628_04212.
Step 7: 3-(Imidazol-4-yl)-2-oxopropyl phosphate <=> L-Histidinol phosphate. L-Histidinol phosphate + 2-Oxoglutarate <=> 3-(Imidazol-4-yl)-2-oxopropyl phosphate + L-Glutamate (R03243, EC 2.6.1.9). Catalysed by histidinol-phosphate aminotransferase: IMCC20628_01091, IMCC20628_04557.
Step 8: L-Histidinol phosphate <=> L-Histidinol. L-Histidinol phosphate + H2O <=> L-Histidinol + Orthophosphate (R03013, EC 3.1.3.15). Catalysed by histidinol-phosphatase: IMCC20628_00357.
Step 9: L-Histidinol <=> L-Histidinal. L-Histidinol + NAD+ <=> L-Histidinal + NADH + H+ (R03012, EC 1.1.1.23). Catalysed by histidinol dehydrogenase: IMCC20628_03566.
Step 10: L-Histidinal <=> L-Histidine. L-Histidinal + H2O + NAD+ <=> L-Histidine + NADH + H+ (R01163, EC 1.1.1.23). Catalysed by histidinol dehydrogenase: IMCC20628_03566.

[C5 isoprenoid biosynthesis, non-mevalonate pathway (module M00096, complete in this genome)]
Step 1: D-Glyceraldehyde 3-phosphate + Pyruvate <=> 1-Deoxy-D-xylulose 5-phosphate. Pyruvate + D-Glyceraldehyde 3-phosphate <=> 1-Deoxy-D-xylulose 5-phosphate + CO2 (R05636, EC 2.2.1.7). Catalysed by 1-deoxy-D-xylulose-5-phosphate synthase: IMCC20628_02813.
Step 2: 1-Deoxy-D-xylulose 5-phosphate <=> 2-C-Methyl-D-erythritol 4-phosphate. 2-C-Methyl-D-erythritol 4-phosphate + NADP+ <=> 1-Deoxy-D-xylulose 5-phosphate + NADPH + H+ (R05688, EC 1.1.1.267). Catalysed by 1-deoxy-D-xylulose-5-phosphate reductoisomerase: IMCC20628_04516.
Step 3: 2-C-Methyl-D-erythritol 4-phosphate <=> 4-(Cytidine 5'-diphospho)-2-C-methyl-D-erythritol. 2-C-Methyl-D-erythritol 4-phosphate + CTP <=> 4-(Cytidine 5'-diphospho)-2-C-methyl-D-erythritol + Diphosphate (R05633, EC 2.7.7.60). Catalysed by 2-C-methyl-D-erythritol 4-phosphate cytidylyltransferase / 2-C-methyl-D-erythritol 2,4-cyclodiphosphate synthase: IMCC20628_02079.
Step 4: 4-(Cytidine 5'-diphospho)-2-C-methyl-D-erythritol <=> 2-Phospho-4-(cytidine 5'-diphospho)-2-C-methyl-D-erythritol. 4-(Cytidine 5'-diphospho)-2-C-methyl-D-erythritol + ATP <=> 2-Phospho-4-(cytidine 5'-diphospho)-2-C-methyl-D-erythritol + ADP (R05634, EC 2.7.1.148). Catalysed by 4-diphosphocytidyl-2-C-methyl-D-erythritol kinase: IMCC20628_02844.
Step 5: 2-Phospho-4-(cytidine 5'-diphospho)-2-C-methyl-D-erythritol <=> 2-C-Methyl-D-erythritol 2,4-cyclodiphosphate. 2-Phospho-4-(cytidine 5'-diphospho)-2-C-methyl-D-erythritol <=> 2-C-Methyl-D-erythritol 2,4-cyclodiphosphate + CMP (R05637, EC 4.6.1.12). Catalysed by 2-C-methyl-D-erythritol 4-phosphate cytidylyltransferase / 2-C-methyl-D-erythritol 2,4-cyclodiphosphate synthase: IMCC20628_02079.
Step 6: 2-C-Methyl-D-erythritol 2,4-cyclodiphosphate <=> 1-Hydroxy-2-methyl-2-butenyl 4-diphosphate. 2-C-Methyl-D-erythritol 2,4-cyclodiphosphate + 2 Reduced ferredoxin <=> 1-Hydroxy-2-methyl-2-butenyl 4-diphosphate + H2O + 2 Oxidized ferredoxin (R08689, EC 1.17.7.1). Catalysed by (E)-4-hydroxy-3-methylbut-2-enyl-diphosphate synthase: IMCC20628_04467. Alternatively: 1-Hydroxy-2-methyl-2-butenyl 4-diphosphate + H2O + Oxidized flavodoxin <=> 2-C-Methyl-D-erythritol 2,4-cyclodiphosphate + Reduced flavodoxin (R10859, EC 1.17.7.3). Catalysed by (E)-4-hydroxy-3-methylbut-2-enyl-diphosphate synthase: IMCC20628_04467.
Step 7: 1-Hydroxy-2-methyl-2-butenyl 4-diphosphate <=> Isopentenyl diphosphate. 1-Hydroxy-2-methyl-2-butenyl 4-diphosphate + 2 Reduced ferredoxin + 2 H+ <=> Isopentenyl diphosphate + 2 Oxidized ferredoxin + H2O (R05884, EC 1.17.7.4). Catalysed by 4-hydroxy-3-methylbut-2-en-1-yl diphosphate reductase: IMCC20628_02783.
Step 8: Isopentenyl diphosphate <=> Dimethylallyl diphosphate (R01123, EC 5.3.3.2). Catalysed by isopentenyl-diphosphate Delta-isomerase: IMCC20628_02678.

[Shikimate pathway, phosphoenolpyruvate + erythrose-4P => chorismate (module M00022, complete in this genome)]
Step 1: Phosphoenolpyruvate + D-Erythrose 4-phosphate <=> 2-Dehydro-3-deoxy-D-arabino-heptonate 7-phosphate. Phosphoenolpyruvate + D-Erythrose 4-phosphate + H2O <=> 2-Dehydro-3-deoxy-D-arabino-heptonate 7-phosphate + Orthophosphate (R01826, EC 2.5.1.54). Catalysed by 3-deoxy-7-phosphoheptulonate synthase: IMCC20628_01536.
Step 2: 2-Dehydro-3-deoxy-D-arabino-heptonate 7-phosphate <=> 3-Dehydroquinate. 2-Dehydro-3-deoxy-D-arabino-heptonate 7-phosphate <=> 3-Dehydroquinate + Orthophosphate (R03083, EC 4.2.3.4). Catalysed by 3-dehydroquinate synthase: IMCC20628_04542.
Step 3: 3-Dehydroquinate <=> 3-Dehydroshikimate. 3-Dehydroquinate <=> 3-Dehydroshikimate + H2O (R03084, EC 4.2.1.10). Catalysed by 3-dehydroquinate dehydratase II: IMCC20628_03705.
Step 4: 3-Dehydroshikimate <=> Shikimate. Shikimate + NADP+ <=> 3-Dehydroshikimate + NADPH + H+ (R02413, EC 1.1.1.25). Catalysed by shikimate dehydrogenase: IMCC20628_04225.
Step 5: Shikimate <=> Shikimate 3-phosphate. ATP + Shikimate <=> ADP + Shikimate 3-phosphate (R02412, EC 2.7.1.71). Catalysed by shikimate kinase: IMCC20628_04541.
Step 6: Shikimate 3-phosphate <=> 5-O-(1-Carboxyvinyl)-3-phosphoshikimate. Phosphoenolpyruvate + Shikimate 3-phosphate <=> Orthophosphate + 5-O-(1-Carboxyvinyl)-3-phosphoshikimate (R03460, EC 2.5.1.19). Catalysed by 3-phosphoshikimate 1-carboxyvinyltransferase: IMCC20628_02832, IMCC20628_04023.
Step 7: 5-O-(1-Carboxyvinyl)-3-phosphoshikimate <=> Chorismate. 5-O-(1-Carboxyvinyl)-3-phosphoshikimate <=> Chorismate + Orthophosphate (R01714, EC 4.2.3.5). Catalysed by chorismate synthase: IMCC20628_02805.

[Tryptophan biosynthesis, chorismate => tryptophan (module M00023, complete in this genome)]
Step 1: Chorismate <=> Anthranilate. Chorismate + Ammonia <=> Anthranilate + Pyruvate + H2O (R00985, EC 4.1.3.27). Catalysed by anthranilate synthase: IMCC20628_00624. Alternatively: Chorismate + L-Glutamine <=> Anthranilate + Pyruvate + L-Glutamate (R00986, EC 4.1.3.27). Catalysed by anthranilate synthase: IMCC20628_00624.
Step 2: Anthranilate <=> N-(5-Phospho-D-ribosyl)anthranilate. N-(5-Phospho-D-ribosyl)anthranilate + Diphosphate <=> Anthranilate + 5-Phospho-alpha-D-ribose 1-diphosphate (R01073, EC 2.4.2.18). Catalysed by anthranilate phosphoribosyltransferase: IMCC20628_02115.
Step 3: N-(5-Phospho-D-ribosyl)anthranilate <=> 1-(2-Carboxyphenylamino)-1-deoxy-D-ribulose 5-phosphate (R03509, EC 5.3.1.24). Catalysed by phosphoribosylanthranilate isomerase: IMCC20628_04183.
Step 4: 1-(2-Carboxyphenylamino)-1-deoxy-D-ribulose 5-phosphate <=> Indoleglycerol phosphate. 1-(2-Carboxyphenylamino)-1-deoxy-D-ribulose 5-phosphate <=> Indoleglycerol phosphate + CO2 + H2O (R03508, EC 4.1.1.48). Catalysed by indole-3-glycerol phosphate synthase: IMCC20628_02116.
Step 5: Indoleglycerol phosphate <=> L-Tryptophan. L-Serine + Indoleglycerol phosphate <=> L-Tryptophan + D-Glyceraldehyde 3-phosphate + H2O (R02722, EC 4.2.1.20). Catalysed by tryptophan synthase alpha chain: IMCC20628_04185; tryptophan synthase beta chain: IMCC20628_04184.

[Glyoxylate cycle (module M00012, complete in this genome)]
Step 1: Acetyl-CoA + Oxaloacetate <=> Citrate. Citrate + CoA <=> Acetyl-CoA + H2O + Oxaloacetate (R00351, EC 2.3.3.1). Catalysed by citrate synthase: IMCC20628_02121.
Step 2: Citrate <=> cis-Aconitate. Citrate <=> cis-Aconitate + H2O (R01325, EC 4.2.1.3). Catalysed by aconitate hydratase A / 2-methylisocitrate dehydratase: IMCC20628_04333.
Step 3: cis-Aconitate <=> Isocitrate. Isocitrate <=> cis-Aconitate + H2O (R01900, EC 4.2.1.3). Catalysed by aconitate hydratase A / 2-methylisocitrate dehydratase: IMCC20628_04333.
Step 4: Isocitrate <=> Glyoxylate. Isocitrate <=> Succinate + Glyoxylate (R00479, EC 4.1.3.1). Catalysed by isocitrate/methylisocitrate lyase: IMCC20628_03400.
Step 5: Acetyl-CoA + Glyoxylate <=> (S)-Malate. (S)-Malate + CoA <=> Acetyl-CoA + H2O + Glyoxylate (R00472, EC 2.3.3.9). Catalysed by malate synthase: IMCC20628_04170.
Step 6: (S)-Malate <=> Oxaloacetate. (S)-Malate + NAD+ <=> Oxaloacetate + NADH + H+ (R00342, EC 1.1.1.37). Catalysed by malate dehydrogenase: IMCC20628_04397.

[Threonine biosynthesis, aspartate => homoserine => threonine (module M00018, complete in this genome)]
Step 1: L-Aspartate <=> 4-Phospho-L-aspartate. ATP + L-Aspartate <=> ADP + 4-Phospho-L-aspartate (R00480, EC 2.7.2.4). Catalysed by aspartate kinase: IMCC20628_04609.
Step 2: 4-Phospho-L-aspartate <=> L-Aspartate 4-semialdehyde. L-Aspartate 4-semialdehyde + Orthophosphate + NADP+ <=> 4-Phospho-L-aspartate + NADPH + H+ (R02291, EC 1.2.1.11). Catalysed by aspartate-semialdehyde dehydrogenase: IMCC20628_04258.
Step 3: L-Aspartate 4-semialdehyde <=> L-Homoserine. L-Homoserine + NAD+ <=> L-Aspartate 4-semialdehyde + NADH + H+ (R01773, EC 1.1.1.3). Catalysed by homoserine dehydrogenase: IMCC20628_01811. Alternatively: L-Homoserine + NADP+ <=> L-Aspartate 4-semialdehyde + NADPH + H+ (R01775, EC 1.1.1.3). Catalysed by homoserine dehydrogenase: IMCC20628_01811.
Step 4: L-Homoserine <=> O-Phospho-L-homoserine. ATP + L-Homoserine <=> ADP + O-Phospho-L-homoserine (R01771, EC 2.7.1.39). Catalysed by homoserine kinase type II: IMCC20628_02782.
Step 5: O-Phospho-L-homoserine <=> L-Threonine. O-Phospho-L-homoserine + H2O <=> L-Threonine + Orthophosphate (R01466, EC 4.2.3.1). Catalysed by threonine synthase: IMCC20628_02774.

[Leucine biosynthesis, 2-oxoisovalerate => 2-oxoisocaproate (module M00432, complete in this genome)]
Step 1: 3-Methyl-2-oxobutanoic acid + Acetyl-CoA <=> alpha-Isopropylmalate. alpha-Isopropylmalate + CoA <=> Acetyl-CoA + 3-Methyl-2-oxobutanoic acid + H2O (R01213, EC 2.3.3.13). Catalysed by 2-isopropylmalate synthase: IMCC20628_00641, IMCC20628_01193.
Step 2: alpha-Isopropylmalate <=> (2R,3S)-3-Isopropylmalate. alpha-Isopropylmalate <=> 2-Isopropylmaleate + H2O (R03968, EC 4.2.1.33). Catalysed by 3-isopropylmalate/(R)-2-methylmalate dehydratase large subunit: IMCC20628_04379; 3-isopropylmalate/(R)-2-methylmalate dehydratase small subunit: IMCC20628_04267. Then: (2R,3S)-3-Isopropylmalate <=> 2-Isopropylmaleate + H2O (R04001, EC 4.2.1.33). Catalysed by 3-isopropylmalate/(R)-2-methylmalate dehydratase large subunit: IMCC20628_04379; 3-isopropylmalate/(R)-2-methylmalate dehydratase small subunit: IMCC20628_04267.
Step 3: (2R,3S)-3-Isopropylmalate => 4-Methyl-2-oxopentanoate. (2R,3S)-3-Isopropylmalate + NAD+ <=> (2S)-2-Isopropyl-3-oxosuccinate + NADH + H+ (R04426, EC 1.1.1.85). Catalysed by 3-isopropylmalate dehydrogenase: IMCC20628_04263. Then: 4-Methyl-2-oxopentanoate + CO2 <=> (2S)-2-Isopropyl-3-oxosuccinate (R01652). Non-enzymatic.

[dTDP-L-Rha biosynthesis, Glc-1P => dTDP-L-Rha (module M00793, complete in this genome)]
Step 1: D-Glucose 1-phosphate <=> dTDP-glucose. dTTP + D-Glucose 1-phosphate <=> Diphosphate + dTDP-glucose (R02328, EC 2.7.7.24). Catalysed by glucose-1-phosphate thymidylyltransferase: IMCC20628_04717.
Step 2: dTDP-glucose <=> dTDP-4-oxo-6-deoxy-D-glucose. dTDP-glucose <=> dTDP-4-oxo-6-deoxy-D-glucose + H2O (R06513, EC 4.2.1.46). Catalysed by dTDP-glucose 4,6-dehydratase: IMCC20628_01895, IMCC20628_04719.
Step 3: dTDP-4-oxo-6-deoxy-D-glucose <=> dTDP-4-dehydro-beta-L-rhamnose (R06514, EC 5.1.3.13). Catalysed by dTDP-4-dehydrorhamnose 3,5-epimerase: IMCC20628_03672, IMCC20628_04718.
Step 4: dTDP-4-dehydro-beta-L-rhamnose <=> dTDP-L-rhamnose. dTDP-L-rhamnose + NADP+ <=> dTDP-4-dehydro-beta-L-rhamnose + NADPH + H+ (R02777, EC 1.1.1.133). Catalysed by dTDP-4-dehydrorhamnose reductase: IMCC20628_04720.

[Cysteine biosynthesis, serine => cysteine (module M00021, complete in this genome)]
Step 1: L-Serine <=> O-Acetyl-L-serine. L-Serine + Acetyl-CoA <=> O-Acetyl-L-serine + CoA (R00586, EC 2.3.1.30). Catalysed by serine O-acetyltransferase: IMCC20628_01867.
Step 2: O-Acetyl-L-serine + Hydrogen sulfide <=> L-Cysteine. O-Acetyl-L-serine + Hydrogen sulfide <=> L-Cysteine + Acetate (R00897, EC 2.5.1.47). Catalysed by cysteine synthase: IMCC20628_01743, IMCC20628_03824.

[C10-C20 isoprenoid biosynthesis, bacteria (module M00364, complete in this genome)]
Step 1: Dimethylallyl diphosphate + Isopentenyl diphosphate <=> Geranyl diphosphate. Dimethylallyl diphosphate + Isopentenyl diphosphate <=> Diphosphate + Geranyl diphosphate (R01658, EC 2.5.1.1). Catalysed by farnesyl diphosphate synthase: IMCC20628_04465.
Step 2: Geranyl diphosphate + Isopentenyl diphosphate <=> trans,trans-Farnesyl diphosphate. Geranyl diphosphate + Isopentenyl diphosphate <=> Diphosphate + trans,trans-Farnesyl diphosphate (R02003, EC 2.5.1.10). Catalysed by farnesyl diphosphate synthase: IMCC20628_04465.
Step 3: trans,trans-Farnesyl diphosphate + Isopentenyl diphosphate <=> Geranylgeranyl diphosphate. Reaction R02061. No gene is listed for this step.

[Heme biosynthesis, plants and bacteria, glutamate => heme (module M00121, partly present)]
Step 1: L-Glutamate <=> L-Glutamyl-tRNA(Glu). tRNA(Glu) + L-Glutamate + ATP <=> L-Glutamyl-tRNA(Glu) + Diphosphate + AMP (R05578, EC 6.1.1.17). Catalysed by glutamyl-tRNA synthetase: IMCC20628_00282.
Step 2: L-Glutamyl-tRNA(Glu) <=> (S)-4-Amino-5-oxopentanoate. Reaction R04109. No gene is listed for this step.
Step 3: (S)-4-Amino-5-oxopentanoate <=> 5-Aminolevulinate. Reaction R02272. No gene is listed for this step.
Step 4: 5-Aminolevulinate <=> Porphobilinogen. 2 5-Aminolevulinate <=> Porphobilinogen + 2 H2O (R00036, EC 4.2.1.24). Catalysed by porphobilinogen synthase: IMCC20628_02386.
Step 5: Porphobilinogen <=> Hydroxymethylbilane. 4 Porphobilinogen + H2O <=> Hydroxymethylbilane + 4 Ammonia (R00084, EC 2.5.1.61). Catalysed by hydroxymethylbilane synthase: IMCC20628_04298.
Step 6: Hydroxymethylbilane <=> Uroporphyrinogen III. Hydroxymethylbilane <=> Uroporphyrinogen III + H2O (R03165, EC 4.2.1.75). Catalysed by uroporphyrinogen-III synthase: IMCC20628_04299.
Step 7: Uroporphyrinogen III <=> Coproporphyrinogen III. Uroporphyrinogen III <=> Coproporphyrinogen III + 4 CO2 (R03197, EC 4.1.1.37). Catalysed by uroporphyrinogen decarboxylase: IMCC20628_04228.
Step 8: Coproporphyrinogen III <=> Protoporphyrinogen IX. Coproporphyrinogen III + Oxygen <=> Protoporphyrinogen IX + 2 CO2 + 2 H2O (R03220, EC 1.3.3.3). Catalysed by coproporphyrinogen III oxidase: IMCC20628_00670. Alternatively: Coproporphyrinogen III + 2 S-Adenosyl-L-methionine <=> Protoporphyrinogen IX + 2 CO2 + 2 L-Methionine + 2 5'-Deoxyadenosine (R06895, EC 1.3.98.3). Catalysed by oxygen-independent coproporphyrinogen III oxidase: IMCC20628_01078, IMCC20628_03248.
Step 9: Protoporphyrinogen IX => Protoporphyrin. Protoporphyrinogen IX + 3 Quinone <=> Protoporphyrin + 3 Hydroquinone (R09489, EC 1.3.5.3). Catalysed by menaquinone-dependent protoporphyrinogen oxidase: IMCC20628_02196. Alternatively: Protoporphyrinogen IX + 3 Acceptor <=> Protoporphyrin + 3 Reduced acceptor (R12605, EC 1.3.99.-). Catalysed by protoporphyrinogen IX oxidase: IMCC20628_04229.
Step 10: Protoporphyrin <=> Heme. Protoporphyrin + Fe2+ <=> Heme + 2 H+ (R00310, EC 4.98.1.1). Catalysed by protoporphyrin/coproporphyrin ferrochelatase: IMCC20628_00375.

[Photorespiration (module M00532, partly present)]
Step 1: D-Ribulose 1,5-bisphosphate <=> 2-Phosphoglycolate + 3-Phospho-D-glycerate. Reaction R03140. No gene is listed for this step.
Step 2: 2-Phosphoglycolate <=> Glycolate. 2-Phosphoglycolate + H2O <=> Glycolate + Orthophosphate (R01334, EC 3.1.3.18). Catalysed by phosphoglycolate phosphatase: IMCC20628_01376, IMCC20628_01523, IMCC20628_02193.
Step 3: Glycolate + Oxygen <=> Glyoxylate + Hydrogen peroxide (R00475, EC 1.1.3.15). Catalysed by glycolate dehydrogenase FAD-linked subunit: IMCC20628_03048; glycolate dehydrogenase FAD-binding subunit: IMCC20628_03047; glycolate dehydrogenase iron-sulfur subunit: IMCC20628_03044.
Step 4: Hydrogen peroxide <=> Oxygen. 2 Hydrogen peroxide <=> Oxygen + 2 H2O (R00009, EC 1.11.1.6). Catalysed by catalase: IMCC20628_00156.
Step 5: From the product of step 3: Glyoxylate + L-Glutamate <=> 2-Oxoglutarate + Glycine. Glycine + 2-Oxoglutarate <=> Glyoxylate + L-Glutamate (R00372, EC 2.6.1.44). Catalysed by alanine-glyoxylate transaminase / serine-glyoxylate transaminase / serine-pyruvate transaminase: IMCC20628_00198.
  Alternative to step 5: Glyoxylate => Glycine. L-Alanine + Glyoxylate <=> Pyruvate + Glycine (R00369, EC 2.6.1.44). Catalysed by alanine-glyoxylate transaminase / serine-glyoxylate transaminase / serine-pyruvate transaminase: IMCC20628_00198.
Step 6: Glycine <=> L-Serine. 5,10-Methylenetetrahydrofolate + Glycine + H2O <=> Tetrahydrofolate + L-Serine (R00945, EC 2.1.2.1). Catalysed by glycine hydroxymethyltransferase: IMCC20628_02382.
Step 7: L-Serine + Glyoxylate <=> Hydroxypyruvate + Glycine (R00588, EC 2.6.1.45). Catalysed by alanine-glyoxylate transaminase / serine-glyoxylate transaminase / serine-pyruvate transaminase: IMCC20628_00198.
Step 8: Hydroxypyruvate <=> D-Glycerate. D-Glycerate + NAD+ <=> Hydroxypyruvate + NADH + H+ (R01388, EC 1.1.1.26, 1.1.1.81). Catalysed by glyoxylate reductase: IMCC20628_03885; glyoxylate/hydroxypyruvate reductase: IMCC20628_04074. Alternatively: D-Glycerate + NADP+ <=> Hydroxypyruvate + NADPH + H+ (R01392, EC 1.1.1.79, 1.1.1.81). Catalysed by glyoxylate/hydroxypyruvate reductase: IMCC20628_04074.
Step 9: D-Glycerate <=> 3-Phospho-D-glycerate. Reaction R01514. No gene is listed for this step.
Step 10: From the product of step 7: Glycine <=> Ammonia. Glycine + Tetrahydrofolate + NAD+ <=> 5,10-Methylenetetrahydrofolate + Ammonia + CO2 + NADH + H+ (R01221, EC 1.4.1.27). Catalysed by glycine cleavage system P protein (glycine dehydrogenase): IMCC20628_03375; dihydrolipoyl dehydrogenase: IMCC20628_00988, IMCC20628_02085, IMCC20628_04406; glycine cleavage system T protein (aminomethyltransferase): IMCC20628_01118, IMCC20628_03373; glycine cleavage system H protein: IMCC20628_03374.

[Riboflavin biosynthesis, plants and bacteria, GTP => riboflavin/FMN/FAD (module M00125, partly present)]
Step 1: GTP <=> 2,5-Diamino-6-(5-phospho-D-ribosylamino)pyrimidin-4(3H)-one. GTP + 4 H2O <=> Formate + 2,5-Diamino-6-(5-phospho-D-ribosylamino)pyrimidin-4(3H)-one + 2 Orthophosphate (R00425, EC 3.5.4.25). Catalysed by 3,4-dihydroxy 2-butanone 4-phosphate synthase / GTP cyclohydrolase II: IMCC20628_02806.
Step 2: 2,5-Diamino-6-(5-phospho-D-ribosylamino)pyrimidin-4(3H)-one <=> 5-Amino-6-(5'-phosphoribosylamino)uracil. 2,5-Diamino-6-(5-phospho-D-ribosylamino)pyrimidin-4(3H)-one + H2O <=> 5-Amino-6-(5'-phosphoribosylamino)uracil + Ammonia (R03459, EC 3.5.4.26). Catalysed by diaminohydroxyphosphoribosylaminopyrimidine deaminase / 5-amino-6-(5-phosphoribosylamino)uracil reductase: IMCC20628_02380.
Step 3: 5-Amino-6-(5'-phosphoribosylamino)uracil <=> 5-Amino-6-(5'-phospho-D-ribitylamino)uracil. 5-Amino-6-(5'-phospho-D-ribitylamino)uracil + NADP+ <=> 5-Amino-6-(5'-phosphoribosylamino)uracil + NADPH + H+ (R03458, EC 1.1.1.193). Catalysed by diaminohydroxyphosphoribosylaminopyrimidine deaminase / 5-amino-6-(5-phosphoribosylamino)uracil reductase: IMCC20628_02380.
Step 4: 5-Amino-6-(5'-phospho-D-ribitylamino)uracil <=> 5-Amino-6-(1-D-ribitylamino)uracil. Reaction R07280. No gene is listed for this step.
Step 5: New starting compound: D-Ribulose 5-phosphate <=> L-3,4-Dihydroxybutan-2-one 4-phosphate. D-Ribulose 5-phosphate <=> L-3,4-Dihydroxybutan-2-one 4-phosphate + Formate (R07281, EC 4.1.99.12). Catalysed by 3,4-dihydroxy 2-butanone 4-phosphate synthase / GTP cyclohydrolase II: IMCC20628_02806.
Step 6: 5-Amino-6-(1-D-ribitylamino)uracil + L-3,4-Dihydroxybutan-2-one 4-phosphate <=> 6,7-Dimethyl-8-(D-ribityl)lumazine. 5-Amino-6-(1-D-ribitylamino)uracil + L-3,4-Dihydroxybutan-2-one 4-phosphate <=> 6,7-Dimethyl-8-(D-ribityl)lumazine + 2 H2O + Orthophosphate (R04457, EC 2.5.1.78). Catalysed by 6,7-dimethyl-8-ribityllumazine synthase: IMCC20628_02376, IMCC20628_03261.
Step 7: 6,7-Dimethyl-8-(D-ribityl)lumazine <=> Riboflavin. 2 6,7-Dimethyl-8-(D-ribityl)lumazine <=> Riboflavin + 5-Amino-6-(1-D-ribitylamino)uracil (R00066, EC 2.5.1.9). Catalysed by riboflavin synthase: IMCC20628_02379.
Step 8: Riboflavin <=> FMN. ATP + Riboflavin <=> ADP + FMN (R00549, EC 2.7.1.26). Catalysed by riboflavin kinase / FMN adenylyltransferase: IMCC20628_03028.
Step 9: FMN <=> FAD. ATP + FMN <=> Diphosphate + FAD (R00161, EC 2.7.7.2). Catalysed by riboflavin kinase / FMN adenylyltransferase: IMCC20628_03028.

[Lysine biosynthesis, DAP aminotransferase pathway, aspartate => lysine (module M00527, partly present)]
Step 1: L-Aspartate <=> 4-Phospho-L-aspartate. Reaction R00480 (IMCC20628_04609), as in step 1 of module M00018.
Step 2: 4-Phospho-L-aspartate <=> L-Aspartate 4-semialdehyde. Reaction R02291 (IMCC20628_04258), as in step 2 of module M00018.
Step 3: L-Aspartate 4-semialdehyde <=> (2S,4S)-4-Hydroxy-2,3,4,5-tetrahydrodipicolinate. L-Aspartate 4-semialdehyde + Pyruvate <=> (2S,4S)-4-Hydroxy-2,3,4,5-tetrahydrodipicolinate + H2O (R10147, EC 4.3.3.7). Catalysed by 4-hydroxy-tetrahydrodipicolinate synthase: IMCC20628_01151, IMCC20628_03099, IMCC20628_03170, IMCC20628_03320.
Step 4: (2S,4S)-4-Hydroxy-2,3,4,5-tetrahydrodipicolinate <=> 2,3,4,5-Tetrahydrodipicolinate. 2,3,4,5-Tetrahydrodipicolinate + NAD+ + H2O <=> (2S,4S)-4-Hydroxy-2,3,4,5-tetrahydrodipicolinate + NADH + H+ (R04198, EC 1.17.1.8). Catalysed by 4-hydroxy-tetrahydrodipicolinate reductase: IMCC20628_03936. Alternatively: 2,3,4,5-Tetrahydrodipicolinate + NADP+ + H2O <=> (2S,4S)-4-Hydroxy-2,3,4,5-tetrahydrodipicolinate + NADPH + H+ (R04199, EC 1.17.1.8). Catalysed by 4-hydroxy-tetrahydrodipicolinate reductase: IMCC20628_03936.
Step 5: 2,3,4,5-Tetrahydrodipicolinate <=> LL-2,6-Diaminoheptanedioate. Reaction R07613. No gene is listed for this step.
Step 6: LL-2,6-Diaminoheptanedioate <=> meso-2,6-Diaminoheptanedioate (R02735, EC 5.1.1.7). Catalysed by diaminopimelate epimerase: IMCC20628_04347, IMCC20628_04665.
Step 7: meso-2,6-Diaminoheptanedioate <=> L-Lysine. meso-2,6-Diaminoheptanedioate <=> L-Lysine + CO2 (R00451, EC 4.1.1.20). Catalysed by diaminopimelate decarboxylase: IMCC20628_04569.

[Siroheme biosynthesis, glutamyl-tRNA => siroheme (module M00846, partly present)]
Step 1: L-Glutamyl-tRNA(Glu) <=> (S)-4-Amino-5-oxopentanoate. Reaction R04109. No gene is listed for this step.
Step 2: (S)-4-Amino-5-oxopentanoate <=> 5-Aminolevulinate. Reaction R02272. No gene is listed for this step.
Step 3: 5-Aminolevulinate <=> Porphobilinogen. Reaction R00036 (IMCC20628_02386), as in step 4 of module M00121.
Step 4: Porphobilinogen <=> Hydroxymethylbilane. Reaction R00084 (IMCC20628_04298), as in step 5 of module M00121.
Step 5: Hydroxymethylbilane <=> Uroporphyrinogen III. Reaction R03165 (IMCC20628_04299), as in step 6 of module M00121.
Step 6: Uroporphyrinogen III <=> Precorrin 2. 2 S-Adenosyl-L-methionine + Uroporphyrinogen III <=> 2 S-Adenosyl-L-homocysteine + Precorrin 2 (R03194, EC 2.1.1.107). Catalysed by uroporphyrin-III C-methyltransferase / precorrin-2 dehydrogenase / sirohydrochlorin ferrochelatase: IMCC20628_01984; uroporphyrin-III C-methyltransferase: IMCC20628_01067.
